Organism: Homo sapiens
Category: Metabolite Pathway / Metabolic

Summary
A triglyceride (TG, triacylglycerol, TAG, or triacylglyceride) is an ester derived from glycerol and three fatty acids. Triglycerides are the main constituents of body fat in humans and other animals, as well as vegetable fat. They are also present in the blood to enable the bidirectional transference of adipose fat and blood glucose from the liver, and are a major component of human skin oils. (Wikipedia) De novo biosynthesis of triglycerides is also known as the phosphatidic acid pathway, and it is mainly associated with the liver and adipose tissue. All membrane-localized enzymes are coloured dark green in the image. First, dihydroxyacetone phosphate (or glycerone phosphate) from glycolysis is used by the cytosolic enzyme glycerol-3-phosphate dehydrogenase [NAD(+)] to synthesize sn-glycerol 3-phosphate. Second, the mitochondrial outer membrane enzyme glycerol-3-phosphate acyltransferase esterifies an acyl-group to the sn-1 position of sn-glycerol 3-phosphate to form 1-acyl-sn-glycerol 3-phosphate (lysophosphatidic acid or LPA). The next three steps are localized to the endoplasmic reticulum membrane. The enzyme 1-acyl-sn-glycerol-3-phosphate acyltransferase converts LPA into phosphatidic acid (1,2-diacyl-sn-glycerol 3-phosphate) by esterifying an acyl-group to the sn-2 position of the glycerol backbone. Next, magnesium-dependent phosphatidate phosphatase catalyzes the conversion of phosphatidic acid into diacylglycerol. Last, the enzyme diacylglycerol O-acyltransferase synthesizes triacylglycerol from diacylglycerol and a fatty acyl-CoA.

Reactions and transport
1. NADH + Dihydroxyacetone phosphate + Hydrogen Ion => NAD + Glycerol 3-phosphate; catalysed by Glycerol-3-phosphate dehydrogenase [NAD(+)], cytoplasmic (GPD1)
2. Glycerol 3-phosphate + cis-Vaccenoyl-CoA => Coenzyme A + LPA(18:1(11Z)/0:0); catalysed by Glycerol-3-phosphate acyltransferase 1, mitochondrial (GPAM)
3. Eicosadienoyl-CoA + LPA(18:1(11Z)/0:0) => Coenzyme A + PA(18:1(11Z)/20:2(11Z,14Z)); catalysed by 1-acyl-sn-glycerol-3-phosphate acyltransferase alpha (AGPAT1)
4. Water + PA(18:1(11Z)/20:2(11Z,14Z)) => DG(18:1(11Z)/20:2(11Z,14Z)/0:0) + Phosphate; catalysed by Phosphatidate phosphatase LPIN1 (LPIN1)
5. DG(18:1(11Z)/20:2(11Z,14Z)/0:0) + Oleoyl-CoA => Coenzyme A + TG(18:1(11Z)/20:2(11Z,14Z)/18:1(9Z)); catalysed by Diacylglycerol O-acyltransferase 1 (DGAT1)

Linked pathways
Glycolysis via Dihydroxyacetone phosphate

Proteins
Glycerol-3-phosphate acyltransferase 1, mitochondrial (GPAM, Q9HCL2); Glycerol-3-phosphate dehydrogenase [NAD(+)], cytoplasmic (GPD1, P21695); 1-acyl-sn-glycerol-3-phosphate acyltransferase alpha (AGPAT1, Q99943); Diacylglycerol O-acyltransferase 1 (DGAT1, O75907); Phosphatidate phosphatase LPIN1 (LPIN1, Q14693)

Metabolites
Coenzyme A; DG(18:1(11Z)/20:2(11Z,14Z)/0:0); Dihydroxyacetone phosphate; Eicosadienoyl-CoA; Glycerol 3-phosphate; Hydrogen Ion; LPA(18:1(11Z)/0:0); NAD; NADH; Oleoyl-CoA; PA(18:1(11Z)/20:2(11Z,14Z)); Phosphate; TG(18:1(11Z)/20:2(11Z,14Z)/18:1(9Z)); Water; cis-Vaccenoyl-CoA

References
PMID 18238778, PMID 21873652, PMID 16214399, PMID 8944226, PMID 24549054, PMID 7772607, PMID 14702039, PMID 17974005

Pathway: De Novo Triacylglycerol Biosynthesis TG(18:1(11Z)/20:2(11Z,14Z)/18:1(9Z)) (SMP0033068, PW033970)